A KEGG organism pathway
Organism: Corynebacterium pseudotuberculosis 1002 (Prokaryotes > Bacteria > Actinomycetota > Corynebacterium)
Derived from the reference map by orthology, which does not show that the pathway is active here.

Reactions
* Thiamin monophosphate => Thiamin diphosphate. ATP + Thiamin monophosphate <=> ADP + Thiamin diphosphate (R00617, EC 2.7.4.16). Catalysed by thiamine-monophosphate kinase: CP1002_08535.
* Thiamin monophosphate => Thiamine. Thiamin monophosphate + H2O <=> Thiamine + Orthophosphate (R02135, EC 3.1.3.100). Catalysed by ribosome biogenesis GTPase / thiamine phosphate phosphatase: rsgA (CP1002_02650).
* Thiamin diphosphate => Thiamin monophosphate. Thiamin diphosphate + H2O <=> Thiamin monophosphate + Orthophosphate (R00615, EC 3.6.1.-). Catalysed by ribosome biogenesis GTPase / thiamine phosphate phosphatase: rsgA.
* Thiamin diphosphate => Thiamin triphosphate. Thiamin diphosphate + ADP <=> Thiamin triphosphate + AMP (R11319, EC 2.7.4.3). Catalysed by adenylate kinase: CP1002_01960.
* D-Glyceraldehyde 3-phosphate + Pyruvate => 1-Deoxy-D-xylulose 5-phosphate. Pyruvate + D-Glyceraldehyde 3-phosphate <=> 1-Deoxy-D-xylulose 5-phosphate + CO2 (R05636, EC 2.2.1.7). Catalysed by 1-deoxy-D-xylulose-5-phosphate synthase: dxs (CP1002_07085).
* [Enzyme]-cysteine + L-Cysteine => [Enzyme]-S-sulfanylcysteine. [Enzyme]-cysteine + L-Cysteine <=> [Enzyme]-S-sulfanylcysteine + L-Alanine (R07460, EC 2.8.1.7). Catalysed by cysteine desulfurase: CP1002_08790.

Name of this pathway: Thiamine metabolism - Corynebacterium pseudotuberculosis 1002
KEGG pathway cpk00730
Class: Metabolism > Metabolism of cofactors and vitamins
